Rectum.out.p_ctg.gfa.seq.fa.len.linear.fa.bin.313 (ParkinsonLab/ChickenGIT_modeling): Salmonella enterica serotype O:54 O antigen biosynthesis
Organism: an organism or community that the file does not name
4 reactions and 3 genes.

reaction | equation | compartment | EC | gene rule | PMID
UDP-N-acetyl-D-glucosamine 2-epimerase | H2O + UDP-N-acetylglucosamine → UDP + N-Acetyl-D-mannosamine | cytosol | 5.1.3.14 | Rectum_out_p_ctg_gfa_seq_fa_len_linear_f_1143519_1144595 or Rectum_out_p_ctg_gfa_seq_fa_len_linear_f_959248_960357 | -
UDP-N-acetyl-D-glucosamine 2-epimerase | UDP-N-acetylglucosamine ⇌ UDP-N-acetyl-D-mannosamine | cytosol | 5.1.3.14 | Rectum_out_p_ctg_gfa_seq_fa_len_linear_f_1143519_1144595 or Rectum_out_p_ctg_gfa_seq_fa_len_linear_f_959248_960357 | -
N-acetyl-D-mannosamine N-acetylmannosaminohydrolase | H2O + UDP-N-acetyl-D-mannosamine → UDP + N-Acetyl-D-mannosamine | cytosol | 5.1.3.14 | Rectum_out_p_ctg_gfa_seq_fa_len_linear_f_1143519_1144595 or Rectum_out_p_ctg_gfa_seq_fa_len_linear_f_959248_960357 | -
UDP-N-acetyl-D-glucosamine:undecaprenyl-phosphate N-acetyl-D-glucosamine phosphotransferase | UDP-N-acetylglucosamine + Undecaprenylphosphate ⇌ UMP + Undecaprenyl diphospho N-acetyl-glucosamine | cytosol | 2.7.8.33 | Rectum_out_p_ctg_gfa_seq_fa_len_linear_f_625542_626603 | -

Genes: Rectum_out_p_ctg_gfa_seq_fa_len_linear_f_1143519_1144595, Rectum_out_p_ctg_gfa_seq_fa_len_linear_f_959248_960357, Rectum_out_p_ctg_gfa_seq_fa_len_linear_f_625542_626603